# Metabolic pathways - Salmonella enterica subsp. enterica serovar Paratyphi A AKU12601 (part 5 of 10)
KEGG pathway sek01100
Organism: Salmonella enterica subsp. enterica serovar Paratyphi A AKU12601 (Prokaryotes > Bacteria > Enterobacteria > Salmonella)
Derived from the reference map by orthology, which does not show that the pathway is active here.

Thiamine salvage pathway, HMP/HET => TMP (module M00899, complete in this genome):
4. 4-Amino-5-hydroxymethyl-2-methylpyrimidine diphosphate + 4-Methyl-5-(2-phosphooxyethyl)thiazole <=> Thiamin monophosphate. 4-Amino-5-hydroxymethyl-2-methylpyrimidine diphosphate + 4-Methyl-5-(2-phosphooxyethyl)thiazole <=> Diphosphate + Thiamin monophosphate (R03223, EC 2.5.1.3). Catalysed by thiamine-phosphate pyrophosphorylase: SSPA3715.

dTDP-D-Fuc4NAc biosynthesis, Glc-1P => dTDP-D-Fuc4NAc (module M01025, complete in this genome):
1. D-Glucose 1-phosphate <=> dTDP-glucose. Reaction R02328 (SSPA0725, SSPA3507), as in step 1 of module M00793.
2. dTDP-glucose <=> dTDP-4-oxo-6-deoxy-D-glucose. Reaction R06513 (SSPA0723, SSPA3506), as in step 2 of module M00793.
3. dTDP-4-oxo-6-deoxy-D-glucose <=> dTDP-4-amino-4,6-dideoxy-D-galactose. dTDP-4-amino-4,6-dideoxy-D-galactose + 2-Oxoglutarate <=> dTDP-4-oxo-6-deoxy-D-glucose + L-Glutamate (R04438, EC 2.6.1.59). Catalysed by dTDP-4-amino-4,6-dideoxygalactose transaminase: SSPA3509.
4. dTDP-4-amino-4,6-dideoxy-D-galactose <=> dTDP-4-acetamido-4,6-dideoxy-alpha-D-galactose. Acetyl-CoA + dTDP-4-amino-4,6-dideoxy-D-galactose <=> CoA + dTDP-4-acetamido-4,6-dideoxy-alpha-D-galactose (R10142, EC 2.3.1.210). Catalysed by dTDP-4-amino-4,6-dideoxy-D-galactose acyltransferase: SSPA3508.

Serine biosynthesis, glycerate-3P => serine (module M00020, complete in this genome):
1. 3-Phospho-D-glycerate <=> 3-Phosphonooxypyruvate. 3-Phospho-D-glycerate + NAD+ <=> 3-Phosphonooxypyruvate + NADH + H+ (R01513, EC 1.1.1.95). Catalysed by D-3-phosphoglycerate dehydrogenase / 2-oxoglutarate reductase: SSPA2732.
2. 3-Phosphonooxypyruvate <=> O-Phospho-L-serine. O-Phospho-L-serine + 2-Oxoglutarate <=> 3-Phosphonooxypyruvate + L-Glutamate (R04173, EC 2.6.1.52). Catalysed by phosphoserine aminotransferase: SSPA1693.
3. O-Phospho-L-serine <=> L-Serine. O-Phospho-L-serine + H2O <=> L-Serine + Orthophosphate (R00582, EC 3.1.3.3). Catalysed by phosphoserine phosphatase: SSPA4073.

Phenylalanine biosynthesis, chorismate => phenylpyruvate => phenylalanine (module M00024, complete in this genome):
1. Chorismate <=> Prephenate (R01715, EC 5.4.99.5). Catalysed by chorismate mutase: SSPA1465; chorismate mutase / prephenate dehydratase: SSPA2351; chorismate mutase / prephenate dehydrogenase: SSPA2353.
2. Prephenate <=> Phenylpyruvate. Prephenate <=> Phenylpyruvate + H2O + CO2 (R01373, EC 4.2.1.51, 4.2.1.91). Catalysed by cyclohexadienyl dehydratase: SSPA0932; chorismate mutase / prephenate dehydratase: SSPA2351.
3. Phenylpyruvate <=> L-Phenylalanine. L-Phenylalanine + 2-Oxoglutarate <=> Phenylpyruvate + L-Glutamate (R00694, EC 2.6.1.1, 2.6.1.57, 2.6.1.9). Catalysed by aspartate aminotransferase: SSPA1673; histidinol-phosphate aminotransferase: SSPA0748; aromatic-amino-acid transaminase: SSPA3774.

Tyrosine biosynthesis, chorismate => HPP => tyrosine (module M00025, complete in this genome):
1. Chorismate <=> Prephenate. Reaction R01715 (SSPA1465, SSPA2351, SSPA2353), as in step 1 of module M00024.
2. Prephenate <=> 3-(4-Hydroxyphenyl)pyruvate. Prephenate + NAD+ <=> 3-(4-Hydroxyphenyl)pyruvate + CO2 + NADH + H+ (R01728, EC 1.3.1.12). Catalysed by chorismate mutase / prephenate dehydrogenase: SSPA2353.
3. 3-(4-Hydroxyphenyl)pyruvate <=> L-Tyrosine. L-Tyrosine + 2-Oxoglutarate <=> 3-(4-Hydroxyphenyl)pyruvate + L-Glutamate (R00734, EC 2.6.1.1, 2.6.1.57, 2.6.1.9). Catalysed by aspartate aminotransferase: SSPA1673; histidinol-phosphate aminotransferase: SSPA0748; aromatic-amino-acid transaminase: SSPA3774.

Proline biosynthesis, glutamate => proline (module M00015, complete in this genome):
1. L-Glutamate <=> L-Glutamyl 5-phosphate. ATP + L-Glutamate <=> ADP + L-Glutamyl 5-phosphate (R00239, EC 2.7.2.11). Catalysed by glutamate 5-kinase: SSPA2271.
2. L-Glutamyl 5-phosphate <=> L-Glutamate 5-semialdehyde. L-Glutamate 5-semialdehyde + Orthophosphate + NADP+ <=> L-Glutamyl 5-phosphate + NADPH + H+ (R03313, EC 1.2.1.41). Catalysed by glutamate-5-semialdehyde dehydrogenase: SSPA2270.
3. L-Glutamate 5-semialdehyde <=> (S)-1-Pyrroline-5-carboxylate. L-Glutamate 5-semialdehyde <=> (S)-1-Pyrroline-5-carboxylate + H2O (R03314). Non-enzymatic.
4. (S)-1-Pyrroline-5-carboxylate <=> L-Proline. L-Proline + NADP+ <=> (S)-1-Pyrroline-5-carboxylate + NADPH + H+ (R01251, EC 1.5.1.2). Catalysed by pyrroline-5-carboxylate reductase: SSPA2180.

UDP-Glc biosynthesis, Glc => UDP-Glc (module M00549, complete in this genome):
1. alpha-D-Glucose <=> alpha-D-Glucose 6-phosphate. Reaction R01786 (SSPA0424), as in step 1 of module M00001.
2. alpha-D-Glucose 6-phosphate <=> D-Glucose 1-phosphate. D-Glucose 1-phosphate <=> alpha-D-Glucose 6-phosphate (R00959, EC 5.4.2.2). Catalysed by phosphoglucomutase: SSPA1904.
3. D-Glucose 1-phosphate <=> UDP-glucose. UTP + D-Glucose 1-phosphate <=> Diphosphate + UDP-glucose (R00289, EC 2.7.7.9). Catalysed by UTP--glucose-1-phosphate uridylyltransferase: SSPA1045.

Phosphatidylethanolamine (PE) biosynthesis, PA => PS => PE (module M00093, complete in this genome):
1. Phosphatidate <=> CDP-diacylglycerol. CTP + Phosphatidate <=> Diphosphate + CDP-diacylglycerol (R01799, EC 2.7.7.41). Catalysed by phosphatidate cytidylyltransferase: SSPA0221.
2. CDP-diacylglycerol <=> Phosphatidylserine. CDP-diacylglycerol + L-Serine <=> CMP + Phosphatidylserine (R01800, EC 2.7.8.8). Catalysed by CDP-diacylglycerol---serine O-phosphatidyltransferase: SSPA0251.
3. Phosphatidylserine <=> Phosphatidylethanolamine. Phosphatidylserine <=> Phosphatidylethanolamine + CO2 (R02055, EC 4.1.1.65). Catalysed by phosphatidylserine decarboxylase: SSPA3868.

Arginine biosynthesis, ornithine => arginine (module M00844, complete in this genome):
1. Carbamoyl phosphate + L-Ornithine <=> L-Citrulline. Carbamoyl phosphate + L-Ornithine <=> Orthophosphate + L-Citrulline (R01398, EC 2.1.3.3). Catalysed by ornithine carbamoyltransferase: SSPA3962, SSPA3966.
2. L-Citrulline + L-Aspartate <=> N-(L-Arginino)succinate. ATP + L-Citrulline + L-Aspartate <=> AMP + Diphosphate + N-(L-Arginino)succinate (R01954, EC 6.3.4.5). Catalysed by argininosuccinate synthase: SSPA2947.
3. N-(L-Arginino)succinate <=> L-Arginine + Fumarate. N-(L-Arginino)succinate <=> Fumarate + L-Arginine (R01086, EC 4.3.2.1). Catalysed by argininosuccinate lyase: SSPA3687.

Sulfoquinovose degradation, sulfoglycolytic Embden-Meyerhof pathway, beta-sulfoquinovose => (S)-DHPS (module M01049, complete in this genome):
1. 6-Sulfo-beta-D-quinovose <=> 6-Deoxy-6-sulfo-D-fructose (R10765, EC 5.3.1.31). Catalysed by sulfoquinovose isomerase: SSPA3592.
2. 6-Deoxy-6-sulfo-D-fructose <=> 6-Deoxy-6-sulfo-D-fructose 1-phosphate. ATP + 6-Deoxy-6-sulfo-D-fructose <=> ADP + 6-Deoxy-6-sulfo-D-fructose 1-phosphate (R10970, EC 2.7.1.184). Catalysed by sulfofructose kinase: SSPA3595.
3. 6-Deoxy-6-sulfo-D-fructose 1-phosphate <=> (2S)-3-Sulfolactaldehyde. 6-Deoxy-6-sulfo-D-fructose 1-phosphate <=> Glycerone phosphate + (2S)-3-Sulfolactaldehyde (R10760, EC 4.1.2.57). Catalysed by sulfofructosephosphate aldolase: SSPA3593.
4. (2S)-3-Sulfolactaldehyde <=> (2S)-2,3-Dihydroxypropane-1-sulfonate. (2S)-2,3-Dihydroxypropane-1-sulfonate + NAD+ <=> (2S)-3-Sulfolactaldehyde + NADH + H+ (R10719, EC 1.1.1.373). Catalysed by 4-hydroxybutyrate dehydrogenase / sulfolactaldehyde 3-reductase: SSPA3594.

GDP-Man biosynthesis, Fru-6P => GDP-Man (module M01000, complete in this genome):
1. D-Fructose 6-phosphate <=> D-Mannose 6-phosphate. D-Mannose 6-phosphate <=> D-Fructose 6-phosphate (R00772, EC 5.3.1.8). Catalysed by mannose-6-phosphate isomerase: SSPA1289.
2. D-Mannose 6-phosphate <=> D-Mannose 1-phosphate (R01818, EC 5.4.2.8). Catalysed by phosphomannomutase: SSPA0719, SSPA0738.
3. D-Mannose 1-phosphate <=> GDP-mannose. GTP + D-Mannose 1-phosphate <=> Diphosphate + GDP-mannose (R00885, EC 2.7.7.13). Catalysed by mannose-1-phosphate guanylyltransferase: SSPA0718, SSPA0737.

Cysteine biosynthesis, serine => cysteine (module M00021, complete in this genome):
1. L-Serine <=> O-Acetyl-L-serine. L-Serine + Acetyl-CoA <=> O-Acetyl-L-serine + CoA (R00586, EC 2.3.1.30). Catalysed by serine O-acetyltransferase: SSPA3314.
2. O-Acetyl-L-serine + Hydrogen sulfide <=> L-Cysteine. O-Acetyl-L-serine + Hydrogen sulfide <=> L-Cysteine + Acetate (R00897, EC 2.5.1.47). Catalysed by cysteine synthase: SSPA0408, SSPA2106.

C10-C20 isoprenoid biosynthesis, bacteria (module M00364, complete in this genome):
1. Dimethylallyl diphosphate + Isopentenyl diphosphate <=> Geranyl diphosphate. Dimethylallyl diphosphate + Isopentenyl diphosphate <=> Diphosphate + Geranyl diphosphate (R01658, EC 2.5.1.1). Catalysed by farnesyl diphosphate synthase: SSPA2142.
2. Geranyl diphosphate + Isopentenyl diphosphate <=> trans,trans-Farnesyl diphosphate. Geranyl diphosphate + Isopentenyl diphosphate <=> Diphosphate + trans,trans-Farnesyl diphosphate (R02003, EC 2.5.1.10). Catalysed by farnesyl diphosphate synthase: SSPA2142.
3. trans,trans-Farnesyl diphosphate + Isopentenyl diphosphate <=> Geranylgeranyl diphosphate. Reaction R02061. No gene is listed for this step.

Glutathione biosynthesis, glutamate => glutathione (module M00118, complete in this genome):
1. L-Glutamate <=> gamma-L-Glutamyl-L-cysteine. ATP + L-Glutamate + L-Cysteine <=> ADP + Orthophosphate + gamma-L-Glutamyl-L-cysteine (R00894, EC 6.3.2.2). Catalysed by glutamate---cysteine ligase: SSPA2495; glutamate---cysteine ligase / carboxylate-amine ligase: SSPA2001.
2. gamma-L-Glutamyl-L-cysteine <=> Glutathione. ATP + gamma-L-Glutamyl-L-cysteine + Glycine <=> ADP + Orthophosphate + Glutathione (R00497, EC 6.3.2.3). Catalysed by glutathione synthase: SSPA2757.

Phosphate acetyltransferase-acetate kinase pathway, acetyl-CoA => acetate (module M00579, complete in this genome):
1. Acetyl-CoA <=> Acetyl phosphate. Acetyl-CoA + Orthophosphate <=> CoA + Acetyl phosphate (R00230, EC 2.3.1.8). Catalysed by phosphotransacetylase: SSPA0376; phosphate acetyltransferase: SSPA0490.
2. Acetyl phosphate <=> Acetate. ATP + Acetate <=> ADP + Acetyl phosphate (R00315, EC 2.7.2.1). Catalysed by acetate kinase: SSPA0491.

Glycogen degradation, glycogen => glucose-6P (module M00855, complete in this genome):
1. Starch <=> D-Glucose 1-phosphate. Starch + Orthophosphate <=> Amylose + D-Glucose 1-phosphate (R02111, EC 2.4.1.1). Catalysed by glycogen phosphorylase: SSPA3154, SSPA3160; 4-alpha-glucanotransferase: SSPA3153; glycogen debranching enzyme: SSPA3163.
2. D-Glucose 1-phosphate <=> D-Glucose 6-phosphate (R08639, EC 5.4.2.2). Catalysed by phosphoglucomutase: SSPA1904.

Proline degradation, proline => glutamate (module M00970, complete in this genome):
1. L-Proline <=> (S)-1-Pyrroline-5-carboxylate. L-Proline + Quinone <=> (S)-1-Pyrroline-5-carboxylate + Hydroquinone (R01253, EC 1.5.5.2). Catalysed by RHH-type transcriptional regulator, proline utilization regulon repressor / proline dehydrogenase / delta 1-pyrroline-5-carboxylate dehydrogenase: SSPA1605.
2. (S)-1-Pyrroline-5-carboxylate <=> L-Glutamate 5-semialdehyde. L-Glutamate 5-semialdehyde <=> (S)-1-Pyrroline-5-carboxylate + H2O (R03314). Non-enzymatic.
3. L-Glutamate 5-semialdehyde <=> L-Glutamate. L-Glutamate 5-semialdehyde + NADP+ + H2O <=> L-Glutamate + NADPH + H+ (R13148, EC 1.2.1.88). Catalysed by RHH-type transcriptional regulator, proline utilization regulon repressor / proline dehydrogenase / delta 1-pyrroline-5-carboxylate dehydrogenase: SSPA1605.

GDP-L-Fuc biosynthesis, GDP-Man => GDP-L-Fuc (module M01016, complete in this genome):
1. GDP-mannose <=> GDP-4-dehydro-6-deoxy-D-mannose. GDP-mannose <=> GDP-4-dehydro-6-deoxy-D-mannose + H2O (R00888, EC 4.2.1.47). Catalysed by GDPmannose 4,6-dehydratase: SSPA0714.
2. GDP-4-dehydro-6-deoxy-D-mannose <=> GDP-L-fucose. GDP-L-fucose + NADP+ <=> GDP-4-dehydro-6-deoxy-D-mannose + NADPH + H+ (R05692, EC 1.1.1.271). Catalysed by GDP-L-fucose synthase: SSPA0715.

UDP-ManNAcA biosynthesis, UDP-GlcNAc => UDP-ManNAcA (module M01014, complete in this genome):
1. UDP-N-acetyl-alpha-D-glucosamine <=> UDP-N-acetyl-D-mannosamine (R00420, EC 5.1.3.14). Catalysed by UDP-N-acetylglucosamine 2-epimerase (non-hydrolysing): SSPA3504.
2. UDP-N-acetyl-D-mannosamine <=> UDP-N-acetyl-D-mannosaminouronate. UDP-N-acetyl-D-mannosamine + 2 NAD+ + H2O <=> UDP-N-acetyl-D-mannosaminouronate + 2 NADH + 2 H+ (R03317, EC 1.1.1.336). Catalysed by UDP-N-acetyl-D-mannosaminuronic acid dehydrogenase: SSPA3505.

Reductive pentose phosphate cycle (Calvin cycle) (module M00165, partly present):
1. CO2 + D-Ribulose 1,5-bisphosphate <=> 3-Phospho-D-glycerate. Reaction R00024. No gene is listed for this step.
2. 3-Phospho-D-glycerate <=> 3-Phospho-D-glyceroyl phosphate. Reaction R01512 (SSPA2739), as in step 7 of module M00001.
3. 3-Phospho-D-glyceroyl phosphate <=> D-Glyceraldehyde 3-phosphate. Reaction R01061 (SSPA1445), as in step 6 of module M00001.
4. D-Glyceraldehyde 3-phosphate <=> Glycerone phosphate. Reaction R01015 (SSPA3652), as in step 5 of module M00001.
5. D-Glyceraldehyde 3-phosphate + Glycerone phosphate <=> D-Fructose 1,6-bisphosphate. Reaction R01068 (SSPA2738, SSPA0670), as in step 4 of module M00001.
6. D-Fructose 1,6-bisphosphate <=> D-Fructose 6-phosphate. Reaction R00762 (SSPA3655, SSPA3934), as in step 8 of module M00003.
7. D-Fructose 6-phosphate + D-Glyceraldehyde 3-phosphate <=> D-Erythrose 4-phosphate + D-Xylulose 5-phosphate. Reaction R01067 (SSPA0369, SSPA0487, SSPA0488, SSPA2746), as in step 8 of module M00004.
8. D-Erythrose 4-phosphate + Glycerone phosphate <=> Sedoheptulose 1,7-bisphosphate. Sedoheptulose 1,7-bisphosphate <=> Glycerone phosphate + D-Erythrose 4-phosphate (R01829, EC 4.1.2.13). Catalysed by fructose-bisphosphate aldolase, class II: SSPA2738; fructose-bisphosphate aldolase, class I: SSPA0670.
9. From the product of step 7: D-Erythrose 4-phosphate + D-Fructose 6-phosphate <=> Sedoheptulose 7-phosphate + D-Glyceraldehyde 3-phosphate. Reaction R08575 (SSPA0006, SSPA0370), as in step 7 of module M00004.
10. From the product of step 8: Sedoheptulose 1,7-bisphosphate <=> Sedoheptulose 7-phosphate. Reaction R01845. No gene is listed for this step.
11. Sedoheptulose 7-phosphate + D-Glyceraldehyde 3-phosphate <=> D-Ribose 5-phosphate + D-Xylulose 5-phosphate. Reaction R01641 (SSPA0369, SSPA0487, SSPA0488, SSPA2746), as in step 6 of module M00004.
12. D-Ribose 5-phosphate <=> D-Ribulose 5-phosphate. Reaction R01056 (SSPA2733), as in step 5 of module M00004.
13. From the product of step 11: D-Xylulose 5-phosphate <=> D-Ribulose 5-phosphate. Reaction R01529 (SSPA3124, SSPA3651), as in step 4 of module M00004.
14. D-Ribulose 5-phosphate <=> D-Ribulose 1,5-bisphosphate. ATP + D-Ribulose 5-phosphate <=> ADP + D-Ribulose 1,5-bisphosphate (R01523, EC 2.7.1.19). Catalysed by phosphoribulokinase: SSPA3108.

Cobalamin biosynthesis, anaerobic, uroporphyrinogen III => sirohydrochlorin => cobyrinate a,c-diamide (module M00924, partly present):
1. Uroporphyrinogen III <=> Precorrin 2. Reaction R03194 (SSPA3121, SSPA3516), as in step 6 of module M00846.
2. Precorrin 2 <=> Sirohydrochlorin. Reaction R03947 (SSPA3121), as in step 7 of module M00846.
3. Sirohydrochlorin <=> Cobalt-sirohydrochlorin. Sirohydrochlorin + Cobalt ion <=> Cobalt-sirohydrochlorin + 2 H+ (R05807, EC 4.99.1.3). Catalysed by sirohydrochlorin cobaltochelatase: SSPA0791.
4. Cobalt-sirohydrochlorin <=> Cobalt-factor III. Cobalt-sirohydrochlorin + S-Adenosyl-L-methionine <=> Cobalt-factor III + S-Adenosyl-L-homocysteine (R05808, EC 2.1.1.151). Catalysed by precorrin-2/cobalt-factor-2 C20-methyltransferase: SSPA0792.
5. Cobalt-factor III <=> Cobalt-precorrin 4. S-Adenosyl-L-methionine + Cobalt-factor III + Reduced acceptor <=> S-Adenosyl-L-homocysteine + Cobalt-precorrin 4 + Acceptor (R11580, EC 2.1.1.272). Catalysed by precorrin-3B C17-methyltransferase / cobalt-factor III methyltransferase: SSPA0789.
6. Cobalt-precorrin 4 <=> Cobalt-precorrin 5A. Cobalt-precorrin 4 + S-Adenosyl-L-methionine <=> Cobalt-precorrin 5A + S-Adenosyl-L-homocysteine (R05810, EC 2.1.1.271). Catalysed by precorrin-4/cobalt-precorrin-4 C11-methyltransferase: SSPA0787.
7. Cobalt-precorrin 5A <=> Cobalt-precorrin 5B. Cobalt-precorrin 5A + H2O <=> Cobalt-precorrin 5B + Acetaldehyde (R07772, EC 3.7.1.12). Catalysed by cobalt-precorrin 5A hydrolase: SSPA0788.
8. Cobalt-precorrin 5B <=> Cobalt-precorrin 6. Cobalt-precorrin 5B + S-Adenosyl-L-methionine <=> Cobalt-precorrin 6 + S-Adenosyl-L-homocysteine (R07773, EC 2.1.1.195). Catalysed by cobalt-precorrin-5B (C1)-methyltransferase: SSPA0784.
9. Cobalt-precorrin 6 <=> Cobalt-dihydro-precorrin 6. Cobalt-precorrin 6 + NADH + H+ <=> Cobalt-dihydro-precorrin 6 + NAD+ (R05812, EC 1.3.1.106). Catalysed by precorrin-6A/cobalt-precorrin-6A reductase: SSPA0790.
10. Cobalt-dihydro-precorrin 6 <=> Cobalt-precorrin 7. Cobalt-dihydro-precorrin 6 + S-Adenosyl-L-methionine <=> Cobalt-precorrin 7 + S-Adenosyl-L-homocysteine + CO2 (R07774, EC 2.1.1.196). Catalysed by cobalt-precorrin-6B (C15)-methyltransferase: SSPA0786.
11. Cobalt-precorrin 7 <=> Cobalt-precorrin 8. Cobalt-precorrin 7 + S-Adenosyl-L-methionine <=> Cobalt-precorrin 8 + S-Adenosyl-L-homocysteine (R07775, EC 2.1.1.289). Catalysed by cobalt-precorrin-7 (C5)-methyltransferase: SSPA0785.
12. Cobalt-precorrin 8 <=> Cobyrinate (R05814, EC 5.4.99.60). Catalysed by precorrin-8X/cobalt-precorrin-8 methylmutase: SSPA0783.
13. Cobyrinate <=> Cob(II)yrinate a,c diamide. Reaction R05815. No gene is listed for this step.

Reductive citrate cycle (Arnon-Buchanan cycle) (module M00173, partly present):
1. Acetyl-CoA <=> Pyruvate. Reaction R01196 (SSPA1145), as in the alternative to steps 1-3 of module M00307. Alternatively: Reaction R10866 (SSPA1145), as in the alternative to steps 1-3 of module M00307.
2. Pyruvate <=> Phosphoenolpyruvate. ATP + Pyruvate + H2O <=> AMP + Phosphoenolpyruvate + Orthophosphate (R00199, EC 2.7.9.2). Catalysed by pyruvate, water dikinase: SSPA1386.
3. Phosphoenolpyruvate <=> Oxaloacetate. Orthophosphate + Oxaloacetate <=> H2O + Phosphoenolpyruvate + CO2 (R00345, EC 4.1.1.31). Catalysed by phosphoenolpyruvate carboxylase: SSPA3683.
4. Oxaloacetate <=> (S)-Malate. Reaction R00342 (SSPA3012), as in step 10 of module M00009.
5. (S)-Malate <=> Fumarate. Reaction R01082 (SSPA1363, SSPA1288, SSPA3825, SSPA1287), as in step 9 of module M00009.
6. Fumarate <=> Succinate. Reaction R02164 (SSPA1871, SSPA1870, SSPA1873, SSPA1872, SSPA3864, SSPA3863, fumarate reductase complex subunit C, fumarate reductase complex subunit D), as in step 8 of module M00009.
7. Succinate <=> Succinyl-CoA. Reaction R00405 (SSPA1866, SSPA1867), as in step 7 of module M00009.
8. Succinyl-CoA <=> 2-Oxoglutarate. Reaction R01197. No gene is listed for this step.
9. 2-Oxoglutarate <=> Isocitrate. Reaction R00267 (SSPA1497), as in step 3 of module M00009.
10. Isocitrate <=> cis-Aconitate. Reaction R01900 (SSPA0158, SSPA1083), as in step 2 of module M00009.
11. cis-Aconitate <=> Citrate. Reaction R01325 (SSPA0158, SSPA1083), as in step 2 of module M00009.
12. Citrate <=> (3S)-Citryl-CoA. Reaction R01322. No gene is listed for this step.
13. (3S)-Citryl-CoA <=> Oxaloacetate + Acetyl-CoA. Reaction R00354. No gene is listed for this step.

Tryptophan biosynthesis, chorismate => tryptophan (module M00023, partly present):
1. Chorismate <=> Anthranilate. Chorismate + Ammonia <=> Anthranilate + Pyruvate + H2O (R00985, EC 4.1.3.27). Catalysed by anthranilate synthase component I: SSPA1073. Alternatively: Chorismate + L-Glutamine <=> Anthranilate + Pyruvate + L-Glutamate (R00986, EC 4.1.3.27). Catalysed by anthranilate synthase component I: SSPA1073.
2. Anthranilate <=> N-(5-Phospho-D-ribosyl)anthranilate. Reaction R01073. No gene is listed for this step.
3. N-(5-Phospho-D-ribosyl)anthranilate <=> 1-(2-Carboxyphenylamino)-1-deoxy-D-ribulose 5-phosphate (R03509, EC 5.3.1.24). Catalysed by indole-3-glycerol phosphate synthase / phosphoribosylanthranilate isomerase: SSPA1071.
4. 1-(2-Carboxyphenylamino)-1-deoxy-D-ribulose 5-phosphate <=> Indoleglycerol phosphate. 1-(2-Carboxyphenylamino)-1-deoxy-D-ribulose 5-phosphate <=> Indoleglycerol phosphate + CO2 + H2O (R03508, EC 4.1.1.48). Catalysed by indole-3-glycerol phosphate synthase / phosphoribosylanthranilate isomerase: SSPA1071.
5. Indoleglycerol phosphate <=> L-Tryptophan. L-Serine + Indoleglycerol phosphate <=> L-Tryptophan + D-Glyceraldehyde 3-phosphate + H2O (R02722, EC 4.2.1.20). Catalysed by tryptophan synthase alpha chain: SSPA1069; tryptophan synthase beta chain: SSPA1070.

Galactonate degradation, De Ley-Doudoroff pathway, galactonate => glycerate-3P (module M00552, partly present):
1. D-Galactonate <=> 2-Dehydro-3-deoxy-D-galactonate. D-Galactonate <=> 2-Dehydro-3-deoxy-D-galactonate + H2O (R03033, EC 4.2.1.6). Catalysed by galactonate dehydratase: dgoA (SSPA3433a).
2. 2-Dehydro-3-deoxy-D-galactonate <=> 2-Dehydro-3-deoxy-6-phospho-D-galactonate. Reaction R03387. No gene is listed for this step.
3. 2-Dehydro-3-deoxy-6-phospho-D-galactonate <=> D-Glyceraldehyde 3-phosphate. 2-Dehydro-3-deoxy-6-phospho-D-galactonate <=> Pyruvate + D-Glyceraldehyde 3-phosphate (R01064, EC 4.1.2.21). Catalysed by 2-dehydro-3-deoxyphosphogalactonate aldolase: SSPA3433b.
4. D-Glyceraldehyde 3-phosphate <=> 3-Phospho-D-glyceroyl phosphate. Reaction R01061 (SSPA1445), as in step 6 of module M00001.
5. 3-Phospho-D-glyceroyl phosphate <=> 3-Phospho-D-glycerate. Reaction R01512 (SSPA2739), as in step 7 of module M00001.

Galacturonate degradation, bacteria, galacturonate => pyruvate + glyceraldehyde-3P (module M00631, partly present):
1. D-Galacturonate <=> D-Tagaturonate (R01983, EC 5.3.1.12). Catalysed by glucuronate isomerase: SSPA2803.
2. D-Tagaturonate <=> D-Altronate. Reaction R02555. No gene is listed for this step.
3. D-Altronate <=> 2-Dehydro-3-deoxy-D-gluconate. D-Altronate <=> 2-Dehydro-3-deoxy-D-gluconate + H2O (R01540, EC 4.2.1.7). Catalysed by altronate dehydratase small subunit: SSPA1937; altronate dehydratase large subunit: SSPA1936.
4. 2-Dehydro-3-deoxy-D-gluconate <=> 2-Dehydro-3-deoxy-6-phospho-D-gluconate. Reaction R01541 (SSPA3238), as in step 4 of module M00061.
5. 2-Dehydro-3-deoxy-6-phospho-D-gluconate <=> Pyruvate + D-Glyceraldehyde 3-phosphate. Reaction R05605 (SSPA0919, SSPA3379), as in step 5 of module M00061.

Adenine ribonucleotide degradation, AMP => Urate (module M00958, partly present):
1. AMP <=> IMP. Reaction R00181. No gene is listed for this step.
2. IMP <=> Inosine. IMP + H2O <=> Inosine + Orthophosphate (R01126, EC 3.1.3.5, 3.1.3.-). Catalysed by 5'-nucleotidase: SSPA1921; 5'/3'-nucleotidase: SSPA2595; 5'-nucleotidase / UDP-sugar diphosphatase: SSPA2071; GMP/IMP 5'-nucleotidase: SSPA3136.
3. From the substrate of step 1: AMP <=> Adenosine. AMP + H2O <=> Adenosine + Orthophosphate (R00183, EC 3.1.3.5). Catalysed by 5'-nucleotidase: SSPA1921; 5'/3'-nucleotidase: SSPA2595; 5'-nucleotidase / UDP-sugar diphosphatase: SSPA2071.
4. Adenosine <=> Inosine. Adenosine + H2O <=> Inosine + Ammonia (R01560, EC 3.5.4.4). Catalysed by purine-nucleoside/S-methyl-5'-thioadenosine phosphorylase / adenosine deaminase: SSPA2347.
5. Inosine <=> Hypoxanthine. Inosine + Orthophosphate <=> Hypoxanthine + alpha-D-Ribose 1-phosphate (R01863, EC 2.4.2.1). Catalysed by purine-nucleoside phosphorylase: SSPA4069; purine-nucleoside/S-methyl-5'-thioadenosine phosphorylase / adenosine deaminase: SSPA2347; purine/pyrimidine-nucleoside phosphorylase: SSPA2175.
6. Hypoxanthine <=> Xanthine. Reaction R01768 or R01769. No gene is listed for this step.
7. Xanthine <=> Urate. Reaction R02103 or R02107. No gene is listed for this step.

GABA (gamma-Aminobutyrate) shunt (module M00027, partly present):
1. L-Glutamate <=> 4-Aminobutanoate. Reaction R00261. No gene is listed for this step.
2. 4-Aminobutanoate <=> Succinate semialdehyde. 4-Aminobutanoate + 2-Oxoglutarate <=> Succinate semialdehyde + L-Glutamate (R01648, EC 2.6.1.19). Catalysed by 4-aminobutyrate aminotransferase / (S)-3-amino-2-methylpropionate transaminase / 5-aminovalerate transaminase: SSPA2470.
3. Succinate semialdehyde <=> Succinate. Succinate semialdehyde + NAD+ + H2O <=> Succinate + NADH + H+ (R00713, EC 1.2.1.16, 1.2.1.24). Catalysed by succinate-semialdehyde dehydrogenase / glutarate-semialdehyde dehydrogenase: SSPA2469, SSPA4030; succinate-semialdehyde dehydrogenase: SSPA1236. Alternatively: Succinate semialdehyde + NADP+ + H2O <=> Succinate + NADPH + H+ (R00714, EC 1.2.1.16, 1.2.1.79). Catalysed by succinate-semialdehyde dehydrogenase / glutarate-semialdehyde dehydrogenase: SSPA2469, SSPA4030; succinate-semialdehyde dehydrogenase: SSPA1236.

C1-unit interconversion, prokaryotes (module M00140, partly present):
1. Tetrahydrofolate <=> 5,10-Methylenetetrahydrofolate. 5,10-Methylenetetrahydrofolate + Glycine + H2O <=> Tetrahydrofolate + L-Serine (R00945, EC 2.1.2.1). Catalysed by glycine hydroxymethyltransferase: SSPA0293.
2. 5,10-Methylenetetrahydrofolate <=> 5,10-Methenyltetrahydrofolate. 5,10-Methylenetetrahydrofolate + NADP+ <=> 5,10-Methenyltetrahydrofolate + NADPH (R01220, EC 1.5.1.5). Catalysed by methylenetetrahydrofolate dehydrogenase (NADP+) / methenyltetrahydrofolate cyclohydrolase: SSPA2029.
3. 5,10-Methenyltetrahydrofolate <=> 10-Formyltetrahydrofolate. 5,10-Methenyltetrahydrofolate + H2O <=> 10-Formyltetrahydrofolate + H+ (R01655, EC 3.5.4.9). Catalysed by methylenetetrahydrofolate dehydrogenase (NADP+) / methenyltetrahydrofolate cyclohydrolase: SSPA2029.
4. 10-Formyltetrahydrofolate <=> Tetrahydrofolate. Reaction R00943. No gene is listed for this step.

Histidine degradation, histidine => N-formiminoglutamate => glutamate (module M00045, partly present):
1. L-Histidine <=> Urocanate. L-Histidine <=> Urocanate + Ammonia (R01168, EC 4.3.1.3). Catalysed by histidine ammonia-lyase: SSPA1829.
2. Urocanate <=> 4-Imidazolone-5-propanoate. Reaction R02914. No gene is listed for this step.
3. 4-Imidazolone-5-propanoate <=> N-Formimino-L-glutamate. 4-Imidazolone-5-propanoate + H2O <=> N-Formimino-L-glutamate (R02288, EC 3.5.2.7). Catalysed by imidazolonepropionase: SSPA1832.
4. N-Formimino-L-glutamate <=> N-Formyl-L-glutamate. Reaction R02286. No gene is listed for this step.
5. N-Formyl-L-glutamate <=> L-Glutamate. Reaction R00525. No gene is listed for this step.
  Alternative to steps 4-5: N-Formimino-L-glutamate <=> L-Glutamate. N-Formimino-L-glutamate + H2O <=> L-Glutamate + Formamide (R02285, EC 3.5.3.8). Catalysed by formiminoglutamase: SSPA1831.

Homoprotocatechuate degradation, homoprotocatechuate => 2-oxohept-3-enedioate (module M00533, partly present):
1. 3,4-Dihydroxyphenylacetate <=> 2-Hydroxy-5-carboxymethylmuconate semialdehyde. 3,4-Dihydroxyphenylacetate + Oxygen <=> 2-Hydroxy-5-carboxymethylmuconate semialdehyde (R03303, EC 1.13.11.15). Catalysed by 3,4-dihydroxyphenylacetate 2,3-dioxygenase: SSPA1624.
2. 2-Hydroxy-5-carboxymethylmuconate semialdehyde <=> 5-Carboxymethyl-2-hydroxymuconate. 2-Hydroxy-5-carboxymethylmuconate semialdehyde + NAD+ + H2O <=> 5-Carboxymethyl-2-hydroxymuconate + NADH + H+ (R04418, EC 1.2.1.60). Catalysed by 5-carboxymethyl-2-hydroxymuconic-semialdehyde dehydrogenase: SSPA1625.
3. 5-Carboxymethyl-2-hydroxymuconate <=> 5-Carboxy-2-oxohept-3-enedioate (R04379, EC 5.3.3.10). Catalysed by 5-carboxymethyl-2-hydroxymuconate isomerase: SSPA1623.
4. 5-Carboxy-2-oxohept-3-enedioate <=> 2-Hydroxyhepta-2,4-dienedioate. Reaction R04380. No gene is listed for this step.
5. 2-Hydroxyhepta-2,4-dienedioate <=> 2-Oxohept-3-enedioate. Reaction R04134. No gene is listed for this step.

Isoleucine biosynthesis, pyruvate => 2-oxobutanoate (module M00535, partly present):
1. Pyruvate <=> (R)-2-Methylmalate. Reaction R07399. No gene is listed for this step.
2. (R)-2-Methylmalate <=> 2-Methylmaleate. (R)-2-Methylmalate <=> 2-Methylmaleate + H2O (R03896, EC 4.2.1.35). Catalysed by 3-isopropylmalate/(R)-2-methylmalate dehydratase large subunit: SSPA0109; 3-isopropylmalate/(R)-2-methylmalate dehydratase small subunit: SSPA0108.
3. 2-Methylmaleate <=> D-erythro-3-Methylmalate. 2-Methylmaleate + H2O <=> D-erythro-3-Methylmalate (R03898, EC 4.2.1.35). Catalysed by 3-isopropylmalate/(R)-2-methylmalate dehydratase large subunit: SSPA0109; 3-isopropylmalate/(R)-2-methylmalate dehydratase small subunit: SSPA0108.
4. D-erythro-3-Methylmalate <=> 2-Oxobutanoate. 2-Oxobutanoate + CO2 + NADH + H+ <=> D-erythro-3-Methylmalate + NAD+ (R00994, EC 1.1.1.85). Catalysed by 3-isopropylmalate dehydrogenase: SSPA0110.

Cysteine biosynthesis, methionine => cysteine (module M00609, partly present):
1. L-Methionine <=> S-Adenosyl-L-methionine. Orthophosphate + Diphosphate + S-Adenosyl-L-methionine <=> ATP + L-Methionine + H2O (R00177, EC 2.5.1.6). Catalysed by S-adenosylmethionine synthetase: SSPA2752.
2. S-Adenosyl-L-methionine <=> S-Adenosyl-L-homocysteine. Reaction R10404. No gene is listed for this step.
3. S-Adenosyl-L-homocysteine <=> S-Ribosyl-L-homocysteine. S-Adenosyl-L-homocysteine + H2O <=> S-Ribosyl-L-homocysteine + Adenine (R00194, EC 3.2.2.9). Catalysed by adenosylhomocysteine nucleosidase: SSPA0206.
4. S-Ribosyl-L-homocysteine <=> L-Homocysteine. S-Ribosyl-L-homocysteine <=> (S)-4,5-Dihydroxypentane-2,3-dione + L-Homocysteine (R01291, EC 4.4.1.21). Catalysed by S-ribosylhomocysteine lyase: SSPA2494.
5. L-Homocysteine <=> L-Cystathionine. Reaction R10305. No gene is listed for this step.
6. L-Cystathionine <=> L-Cysteine. Reaction R01001. No gene is listed for this step.

Guanine ribonucleotide degradation, GMP => Urate (module M00959, partly present):
1. GMP <=> Guanosine. GMP + H2O <=> Guanosine + Orthophosphate (R01227, EC 3.1.3.5, 3.1.3.-). Catalysed by 5'-nucleotidase: SSPA1921; 5'/3'-nucleotidase: SSPA2595; 5'-nucleotidase / UDP-sugar diphosphatase: SSPA2071; GMP/IMP 5'-nucleotidase: SSPA3136.
2. Guanosine <=> Guanine. Guanosine + Orthophosphate <=> Guanine + alpha-D-Ribose 1-phosphate (R02147, EC 2.4.2.1). Catalysed by purine-nucleoside phosphorylase: SSPA4069; purine-nucleoside/S-methyl-5'-thioadenosine phosphorylase / adenosine deaminase: SSPA2347; purine/pyrimidine-nucleoside phosphorylase: SSPA2175.
3. Guanine <=> Xanthine. Reaction R01676. No gene is listed for this step.
4. Xanthine <=> Urate. Reaction R02103 or R02107. No gene is listed for this step.

GDP-DDmanHep biosynthesis, sedoheptulose-7P => GDP-DDmanHep (module M01028, partly present):
1. Sedoheptulose 7-phosphate <=> D-glycero-alpha-D-manno-Heptose 7-phosphate (R09769, EC 5.3.1.28). Catalysed by D-sedoheptulose 7-phosphate isomerase: SSPA2283.
2. D-glycero-alpha-D-manno-Heptose 7-phosphate <=> D-glycero-alpha-D-manno-Heptose 1,7-bisphosphate. Reaction R09770. No gene is listed for this step.
3. D-glycero-alpha-D-manno-Heptose 1,7-bisphosphate <=> D-glycero-alpha-D-manno-Heptose 1-phosphate. D-glycero-alpha-D-manno-Heptose 1,7-bisphosphate + H2O <=> D-glycero-alpha-D-manno-Heptose 1-phosphate + Orthophosphate (R09771, EC 3.1.3.83). Catalysed by D-glycero-D-manno-heptose 1,7-bisphosphate phosphatase: SSPA0247.
4. D-glycero-alpha-D-manno-Heptose 1-phosphate <=> GDP-D-glycero-alpha-D-manno-heptose. Reaction R09772. No gene is listed for this step.

Further reactions:
  3-Oxopropanoate <=> 3-Hydroxypropanoate. 3-Hydroxypropanoate + NADP+ <=> 3-Oxopropanoate + NADPH + H+ (R09289, EC 1.1.1.-). Catalysed by 3-hydroxy acid dehydrogenase / malonic semialdehyde reductase: SSPA1249.
